Pseudomonas putida KT2440 merged with RP_model_1_4 (brsynth/rptools): seed:Polyamine Metabolism/Spermidine to Spermine
Organism: Pseudomonas putida KT2440
3 reactions and 3 genes.

1. R99B31807, EC 4.1.1.19
   H(+) + L-arginine -> CO2 + agmatine  (cytoplasm)
   Genes: SPEA_PSEPK

2. R4938DB0B, EC 3.5.3.11
   H2O + agmatine -> urea + putrescine  (cytoplasm)
   Genes: Q88KU3_PSEPK

3. RA760988D, EC 4.1.1.17
   H(+) + L-ornithine -> putrescine + CO2  (cytoplasm)
   Genes: Q88PI6_PSEPK

Genes: Q88KU3_PSEPK, SPEA_PSEPK, Q88PI6_PSEPK